Pathway: Monobactam biosynthesis - Candidatus Kinetoplastidibacterium blastocrithidiae TCC012E
KEGG pathway kbt00261
Organism: Candidatus Kinetoplastidibacterium blastocrithidiae TCC012E (Prokaryotes > Bacteria > Betaproteobacteria > Kinetoplastidibacterium)
Derived from the reference map by orthology, which does not show that the pathway is active here.
Class: Metabolism > Biosynthesis of other secondary metabolites

## Reactions
- L-Aspartate => 4-Phospho-L-aspartate. ATP + L-Aspartate <=> ADP + 4-Phospho-L-aspartate (R00480, EC 2.7.2.4). Catalysed by aspartate kinase: BCUE_0398.
- Pyruvate + L-Aspartate 4-semialdehyde => (2S,4S)-4-Hydroxy-2,3,4,5-tetrahydrodipicolinate. L-Aspartate 4-semialdehyde + Pyruvate <=> (2S,4S)-4-Hydroxy-2,3,4,5-tetrahydrodipicolinate + H2O (R10147, EC 4.3.3.7). Catalysed by 4-hydroxy-tetrahydrodipicolinate synthase: BCUE_0380.
- (2S,4S)-4-Hydroxy-2,3,4,5-tetrahydrodipicolinate => 2,3,4,5-Tetrahydrodipicolinate. 2,3,4,5-Tetrahydrodipicolinate + NAD+ + H2O <=> (2S,4S)-4-Hydroxy-2,3,4,5-tetrahydrodipicolinate + NADH + H+ (R04198, EC 1.17.1.8). Catalysed by 4-hydroxy-tetrahydrodipicolinate reductase: BCUE_0811.
- (2S,4S)-4-Hydroxy-2,3,4,5-tetrahydrodipicolinate => 2,3,4,5-Tetrahydrodipicolinate. 2,3,4,5-Tetrahydrodipicolinate + NADP+ + H2O <=> (2S,4S)-4-Hydroxy-2,3,4,5-tetrahydrodipicolinate + NADPH + H+ (R04199, EC 1.17.1.8). Catalysed by 4-hydroxy-tetrahydrodipicolinate reductase: BCUE_0811.

## Other genes on the map
- BCUE_0454: aspartate-semialdehyde dehydrogenase [K00133; EC 1.2.1.11]
